C_acetobutylicum (DriesClose/Validation-PaRMMoSaHN): PWY-8142
Organism: an organism or community that the file does not name
5 reactions.

1. D-Glucono-1,5-lactone lactonohydrolase, EC 3.1.1.17
   H2O + Gluconolactone => H+ + GLCN  (cytosol)

2. L-Arabinono-1,5-lactone lactonohydrolase, EC 3.1.1.17
   H2O + L-Arabinono-1,5-lactone => H+ + L-Arabinonate  (cytosol)

3. L-Gulono-1,4-lactone lactonohydrolase, EC 3.1.1.17
   H2O + L-Gulonolactone <=> H+ + Gulonate  (cytosol)

4. epsilon-Caprolactone lactonohydrolase, EC 3.1.1.17
   H2O + 2-Oxepanone => H+ + 6-Hydroxyhexanoate  (cytosol)

5. L-Dehydroascorbate lactonohydrolase, EC 3.1.1.17
   H2O + Dehydroascorbate => 2,3-Dioxo-L-gulonate  (cytosol)